NL_bin_26_pep (JianfengLiu1/Biohydrogen_GEMs_iMeta): Transport, solvent extrusion
Organism: an organism or community that the file does not name
3 reactions and 3 genes.
The model file names no subsystems; reactions are grouped by the subsystem or pathway that their identifiers have in BiGG, VMH, KEGG or MetaCyc, so a group may be only a fragment of its pathway.

reaction | equation | compartment | EC | gene rule | PMID
FALDep: Formaldehyde extrusion pump | Formaldehyde [cytosol] + H+ [periplasm] => Formaldehyde [extracellular space] + H+ [cytosol] | several | - | NL_bin_26_GM000680 | -
INDOLEt5: Indole transport out via proton antiport  cytosolexternal | H+ [periplasm] + Indole [cytosol] => H+ [cytosol] + Indole [extracellular space] | several | - | NL_bin_26_GM000680 or (NL_bin_26_GM000010 and NL_bin_26_GM000477) | -
INDOLEt6: Indole transport out via proton antiport  periplasmexternal | H+ [periplasm] + Indole [periplasm] => H+ [cytosol] + Indole [extracellular space] | several | - | NL_bin_26_GM000680 or (NL_bin_26_GM000010 and NL_bin_26_GM000477) | -